Path2Models BMID000000141362: Reactions with no subsystem (part 2 of 4)
Organism: Lactobacillus buchneri (strain NRRL B-30929)
605 reactions and 332 genes.

reaction | equation | compartment | EC | gene rule | PMID
MNXR22890_i | H(+) + NADH(2-) + isobutyraldehyde <=> isobutanol + NAD(+) | intracellular | 1.1.1.1 | MetaCyc_GJNY_1870_MONOMER | -
MNXR20535_i | H(+) + NADH(2-) + keto-D-fructose <=> D-mannitol + NAD(+) | intracellular | 1.1.1.67 | MetaCyc_GJNY_2186_MONOMER | -
R04049 | H(+) + NADH(2-) + 3-dehydro-2-deoxy-D-gluconate <=> 2-deoxy-D-gluconate + NAD(+) | intracellular | 1.1.1.125 | MetaCyc_GJNY_80_MONOMER or MetaCyc_GJNY_2150_MONOMER | -
androstan-3alpha,17beta-diol:NAD+ oxidoreductase | H(+) + NADH(2-) + 17beta-hydroxy-5alpha-androstan-3-one <=> androstane-3alpha,17beta-diol + NAD(+) | intracellular | 1.1.1.53 | MetaCyc_GJNY_643_MONOMER or MetaCyc_GJNY_2141_MONOMER | -
fluoroacetaldehyde:NAD+ oxidoreductase | H2O + fluoroacetaldehyde + NAD(+) <=> 2 H(+) + NADH(2-) + fluoroacetate | intracellular | 1.2.1.69 | - | -
MNXR21907_i | H(+) + NADH(2-) + keto-D-fructose <=> D-glucitol + NAD(+) | intracellular | 1.1.1.14 | MetaCyc_GJNY_2086_MONOMER | -
L-iditol:NAD+ 2-oxidoreductase | H(+) + NADH(2-) + L-sorbopyranose <=> L-iditol + NAD(+) | intracellular | 1.1.1.14 | MetaCyc_GJNY_2086_MONOMER | -
RXN-13872 | NAD(+) <=> cyclic ADP-ribose: C15H20N5O13P2 + nicotinamide | intracellular | - | - | -
RXN-13873 | cyclic ADP-ribose: C15H20N5O13P2 + H2O <=> ADP-D-ribose + H(+) | intracellular | - | - | -
MNXR10135_i | H(+) + NADH(2-) + 3-chlorobenzaldehyde <=> NAD(+) + 3-chlorobenzyl alcohol | intracellular | 1.1.1.90 | MetaCyc_GJNY_115_MONOMER or MetaCyc_GJNY_857_MONOMER or MetaCyc_GJNY_1990_MONOMER | -
MNXR61882_i | H(+) + NADH(2-) + an aromatic aldehyde <=> phenol + NAD(+) | intracellular | 1.1.1.90 | MetaCyc_GJNY_115_MONOMER or MetaCyc_GJNY_857_MONOMER or MetaCyc_GJNY_1990_MONOMER | -
aryl-sulfate sulfohydrolase | H(+) + phenol + sulfate <=> aryl sulfate + H2O | intracellular | 3.1.6.1 | MetaCyc_GJNY_494_MONOMER or MetaCyc_GJNY_1692_MONOMER | -
MNXR62693_i | 4 H(+) + NADH(2-) + 3-oxocholest-4-en-26-oate <=> 3-oxocholest-4-en-26-al + H2O + NAD(+) | intracellular | 1.2.1.- | - | -
MNXR62694_i | H(+) + NADH(2-) + dioxygen + 3-oxocholest-4-en-26-ol <=> 3-oxocholest-4-en-26-al + 2 H2O + NAD(+) | intracellular | 1.1.1.- | - | -
MNXR22908_i | H(+) + NADH(2-) + 2-methylbutanal <=> 2-methylbutan-1-ol + NAD(+) | intracellular | 1.1.1.1 | MetaCyc_GJNY_1870_MONOMER | -
MNXR22364_i | 2 H(+) + NADH(2-) + 3-oxo-24-ethyl-cholest-4-en-26-oate <=> 3-oxo-24-ethyl-26-al-cholest-4-ene + H2O + NAD(+) | intracellular | 1.2.1.- | - | -
MNXR22365_i | H(+) + NADH(2-) + 3-oxo-24-ethyl-26-al-cholest-4-ene <=> 3-oxo-24-ethyl-26-hydroxy-cholest-4-ene + NAD(+) | intracellular | 1.1.1.- | - | -
MNXR22366_i | H(+) + NADH(2-) + 3-oxo-24-ethyl-cholest-4-ene + dioxygen <=> 3-oxo-24-ethyl-26-hydroxy-cholest-4-ene + H2O + NAD(+) | intracellular | 1.14.13.- | - | -
MNXR22689_i | H(+) + NADH(2-) + 3-indoleglycolaldehyde <=> NAD(+) + indole-3-glycol | intracellular | 1.1.1.1 | MetaCyc_GJNY_1870_MONOMER | -
MNXR21032_i | H(+) + NADH(2-) + (5-hydroxyindol-3-yl)acetaldehyde <=> NAD(+) + 5-hydroxytryptophol | intracellular | 1.1.1.1 | MetaCyc_GJNY_1870_MONOMER | -
3-Methylbutanol:NAD(P) oxidoreductase | H(+) + NADH(2-) + 3-methylbutanal <=> isoamylol + NAD(+) | intracellular | 1.1.1.1, 1.1.1.265 | MetaCyc_GJNY_1870_MONOMER | -
RXN66-478 | phytol + NAD(+) <=> phytenal: C20H38O + NADH(2-) + H(+) | intracellular | - | MetaCyc_GJNY_1870_MONOMER | -
MNXR21100_i | H(+) + NADH(2-) + 3-methoxy-4-hydroxyphenylglycolaldehyde <=> 3-methoxy-4-hydroxyphenylglycol + NAD(+) | intracellular | 1.1.1.1 | MetaCyc_GJNY_1870_MONOMER | -
Secondary_alcohol:NAD+ oxidoreductase | H(+) + NADH(2-) + ketone <=> a secondary alcohol + NAD(+) | intracellular | 1.1.1.1, 1.1.1.- | MetaCyc_GJNY_1379_MONOMER or MetaCyc_GJNY_1870_MONOMER | -
MNXR22914_i | H(+) + NADH(2-) + 3-methylthiopropanal <=> 3-methylthiopropanol + NAD(+) | intracellular | 1.1.1.1 | MetaCyc_GJNY_1870_MONOMER | -
NADH:hydrogen-peroxide oxidoreductase | 2 H2O + NAD(+) <=> H(+) + NADH(2-) + hydrogen peroxide | intracellular | 1.11.1.1, 1.11.1.2, 1.11.1.5, 1.11.1.6, 1.11.1.7 | MetaCyc_GJNY_1853_MONOMER | -
NADH:acceptor oxidoreductase | H(+) + NADH(2-) + an oxidized electron acceptor <=> AH2 + NAD(+) | intracellular | 1.6.99.3, 1.6.99.5 | MetaCyc_GJNY_1840_MONOMER | -
MNXR62671_i | AH2 + 3-oxocholest-4,24-dien-26-oyl-CoA <=> 3-oxocholest-4-en-26-oyl-CoA + an oxidized electron acceptor | intracellular | 1.3.99.- | - | -
MNXR62670_i | 2 H(+) + 3-oxocholest-4-en-26-oate + CoA + ATP <=> diphosphate(3-) + AMP + 3-oxocholest-4-en-26-oyl-CoA | intracellular | 6.2.1.3 | - | -
MNXR20784_i | H(+) + canavaninosuccinate + diphosphate(3-) + AMP <=> O-ureidohomoserine + ATP + L-aspartate(1-) | intracellular | 6.3.4.5 | MetaCyc_GJNY_790_MONOMER | -
MNXR36924_i | an L-amino acid + L-aspartate(1-) <=> a dipetide with aspartate at N-terminal + H2O | intracellular | 3.4.13.21 | MetaCyc_GJNY_1317_MONOMER or MetaCyc_GJNY_1962_MONOMER | -
MNXR24114_i | H(+) + an apo glycine-cleavage complex H protein + lipoate + ATP <=> diphosphate(3-) + AMP + a [glycine-cleavage complex H protein] N6-lipoyl-L-lysine | intracellular | 2.7.7.63 | MetaCyc_GJNY_422_MONOMER or MetaCyc_GJNY_1936_MONOMER or MetaCyc_GJNY_2145_MONOMER | -
MNXR62758_i | AMP + a [glycine-cleavage complex H protein] N6-lipoyl-L-lysine <=> an apo glycine-cleavage complex H protein + lipoyl-AMP(1-) | intracellular | 2.7.7.63 | MetaCyc_GJNY_422_MONOMER or MetaCyc_GJNY_1936_MONOMER or MetaCyc_GJNY_2145_MONOMER | -
MNXR63595_i | AMP + a [lipoyl-carrier protein] N6-lipoyl-L-lysine <=> lipoyl-AMP(1-) + lipoylprotein | intracellular | 2.7.7.63 | MetaCyc_GJNY_2206_MONOMER or MetaCyc_GJNY_422_MONOMER or MetaCyc_GJNY_1936_MONOMER or MetaCyc_GJNY_2145_MONOMER | -
MNXR62751_i | H2O + a [lipoyl-carrier protein] N6-lipoyl-L-lysine <=> lipoate + lipoylprotein | intracellular | 3.5.1.- | - | -
MNXR62752_i | a [lipoyl-carrier protein] N6-lipoyl-L-lysine + glycine cleavage system lipoyl carrier <=> a [glycine-cleavage complex H protein] N6-lipoyl-L-lysine + lipoylprotein | intracellular | 2.3.1.200 | - | -
MNXR20389_i | glycine + a [glycine-cleavage complex H protein] N6-lipoyl-L-lysine <=> a [glycine-cleavage complex H protein] N6-aminomethyldihydrolipoyl-L-lysine + CO(2) | intracellular | 1.4.4.2 | - | -
R03758 | 2 H(+) + L-2-amino-3-oxobutanoate <=> ammonioacetone + CO(2) | intracellular | 1.1.1.103 | - | -
MNXR63796_i | H(+) + a dodecanoyl-[acp] + malonyl-CoA <=> CoA + CO(2) + a 3-oxo-myristoyl-[acp] | intracellular | 2.3.1.41 | MetaCyc_GJNY_1739_MONOMER | -
MNXR37883_i | CO(2) + a 3-oxo-dodecanoyl-[acp] + holo-[acyl-carrier protein] <=> a decanoyl-[acp] + a malonyl-[acp] | intracellular | 2.3.1.41 | MetaCyc_GJNY_1739_MONOMER | -
MNXR63795_i | H(+) + a decanoyl-[acp] + malonyl-CoA <=> CoA + CO(2) + a 3-oxo-dodecanoyl-[acp] | intracellular | 2.3.1.41 | MetaCyc_GJNY_1739_MONOMER | -
MNXR37790_i | a 3-oxo-petroslinoyl-[acp] + CO(2) + holo-[acyl-carrier protein] <=> a Δ4-hexadecenoyl-[acp] + a malonyl-[acp] | intracellular | - | - | -
MNXR64018_i | a cis-delta19-C38:1-[acp] + a malonyl-[acp] <=> a cis-delta21-3-oxo-C40:1-[acp] + CO(2) + holo-[acyl-carrier protein] | intracellular | 2.3.1.41 | MetaCyc_GJNY_1739_MONOMER | -
MNXR37889_i | petroselinate + holo-[acyl-carrier protein] <=> a petroselinoyl-[acp] + H2O | intracellular | 3.1.2.14 | - | -
RXN3O-1803 | a palmitoyl-[acp] + a malonyl-[acp] <=> a 3-oxo-stearoyl-[acp] + CO(2) + holo-[acyl-carrier protein] | intracellular | - | MetaCyc_GJNY_1739_MONOMER | -
MNXR63788_i | H(+) + a palmitoyl-[acp] + malonyl-CoA <=> a 3-oxo-stearoyl-[acp] + CoA + CO(2) | intracellular | 2.3.1.41 | MetaCyc_GJNY_1739_MONOMER | -
MNXR63792_i | H(+) + a butyryl-[acp] + malonyl-CoA <=> CoA + CO(2) + a 3-oxo-hexanoyl-[acp] | intracellular | 2.3.1.41 | MetaCyc_GJNY_1739_MONOMER | -
MNXR37880_i | CO(2) + a 3-oxo-hexanoyl-[acp] + holo-[acyl-carrier protein] <=> a butyryl-[acp] + a malonyl-[acp] | intracellular | 2.3.1.41 | MetaCyc_GJNY_1739_MONOMER | -
MNXR23948_i | H(+) + NADH(2-) + a crotonyl-[acp] <=> a butyryl-[acp] + NAD(+) | intracellular | 1.3.1.9 | MetaCyc_GJNY_1729_MONOMER | -
MNXR61938_i | DNA + NAD(+) + (deoxynucleotides)(m) <=> AMP + beta-nicotinamide D-ribonucleotide + (deoxynucleotides)(m) | intracellular | 6.5.1.2 | MetaCyc_GJNY_1756_MONOMER | -
MNXR23951_i | H(+) + NADH(2-) + a trans-Δ2-decenoyl-[acp] <=> a decanoyl-[acp] + NAD(+) | intracellular | 1.3.1.9 | MetaCyc_GJNY_1729_MONOMER | -
MNXR23954_i | H(+) + NADH(2-) + a trans hexadecenoyl-[acp] <=> a palmitoyl-[acp] + NAD(+) | intracellular | 1.3.1.9 | MetaCyc_GJNY_1729_MONOMER | -
MNXR38007_i | 1-palmitoyl-sn-glycerol 3-phosphate + a palmitoyl-[acp] <=> dipalmitoyl phosphatidate + holo-[acyl-carrier protein] | intracellular | 2.3.1.51 | - | -
MNXR64033_i | a cis-delta7-C26:1-[acp] + a malonyl-[acp] <=> a cis-delta9-3-oxo-C28:1-[acp] + CO(2) + holo-[acyl-carrier protein] | intracellular | 2.3.1.41 | MetaCyc_GJNY_1739_MONOMER | -
MNXR37413_i | a 3-oxo-pimelyl-[acp] methyl ester + CO(2) + holo-[acyl-carrier protein] <=> a glutaryl-[acp] methyl ester + a malonyl-[acp] | intracellular | 2.3.1.41 | MetaCyc_GJNY_1739_MONOMER | -
MNXR64084_i | a cis-delta15-C34:1-[acp] + a malonyl-[acp] <=> a cis-delta17-3-oxo-C36:1-[acp] + CO(2) + holo-[acyl-carrier protein] | intracellular | 2.3.1.41 | MetaCyc_GJNY_1739_MONOMER | -
MNXR36837_i | CO(2) + a 3-oxoacyl-[acp] + holo-[acyl-carrier protein] <=> a 2,3,4-saturated fatty acyl-[acp] + a malonyl-[acp] | intracellular | 2.3.1.41 | MetaCyc_GJNY_1739_MONOMER | -
MNXR20331_i | H(+) + a trans-2-enoyl-[acyl-carrier protein] + NADPH <=> NADP(+) + a 2,3,4-saturated fatty acyl-[acp] | intracellular | 1.3.1.10 | - | -
MNXR20330_i | H(+) + NADH(2-) + a trans-2-enoyl-[acyl-carrier protein] <=> a 2,3,4-saturated fatty acyl-[acp] + NAD(+) | intracellular | 1.3.1.9 | MetaCyc_GJNY_1729_MONOMER | -
MNXR63931_i | a 1,2-diacylglycerol-3-phosphate + holo-[acyl-carrier protein] <=> 1-acyl-sn-glycerol 3-phosphate + a 2,3,4-saturated fatty acyl-[acp] | intracellular | 2.3.1.51 | - | -
acyl-ACP:1-acyl-sn-glycerol-3-phosphate 2-O-acyltransferase | a 1,2-diacylglycerol-3-phosphate + holo-[acyl-carrier protein] <=> 1-acyl-sn-glycerol 3-phosphate + acyl-[acyl-carrier protein] | intracellular | 2.3.1.51 | MetaCyc_GJNY_2112_MONOMER | -
acyl-ACP:sn-glycerol-3-phosphate 1-O-acyltransferase | sn-glycerol 3-phosphate(2-) + acyl-[acyl-carrier protein] <=> 1-acyl-sn-glycerol 3-phosphate + holo-[acyl-carrier protein] | intracellular | 2.3.1.15 | MetaCyc_GJNY_1158_MONOMER | -
MNXR37315_i | a 3-oxo-cis-Δ7-tetradecenoyl-[acp] + CO(2) + holo-[acyl-carrier protein] <=> a cis-Δ5-dodecenoyl-[acp] + a malonyl-[acp] | intracellular | 2.3.1.41 | MetaCyc_GJNY_1739_MONOMER | -
MNXR24132_i | H(+) + a trans-Δ3-cis-Δ5-dodecenoyl-[acp] + NADPH <=> a cis-Δ5-dodecenoyl-[acp] + NADP(+) | intracellular | 1.3.1.10 | - | -
CoA:NADP+ oxidoreductase | H(+) + CoA-disulfide + NADPH <=> 2 CoA + NADP(+) | intracellular | 1.8.1.14 | MetaCyc_GJNY_1974_MONOMER | -
MNXR63284_i | H(+) + NADPH + acetoacetyl-CoA <=> (R)-3-hydroxybutanoyl-CoA(4-) + NADP(+) | intracellular | 1.1.1.36 | - | -
reduced-riboflavin:NADP+ oxidoreductase | 2 H(+) + riboflavin + NADPH <=> H(+) + reduced riboflavin + NADP(+) | intracellular | 1.5.1.30, 1.5.1.41 | MetaCyc_GJNY_139_MONOMER or MetaCyc_GJNY_2290_MONOMER | -
NADPH:quinone oxidoreductase | H(+) + a quinone + NADPH <=> a quinol + NADP(+) | intracellular | 1.6.5.10, 1.6.5.2 | MetaCyc_GJNY_2123_MONOMER | -
MNXR64180_i | a quinone + shikimate <=> a quinol + 3-Dehydroshikimate | intracellular | 1.1.5.8 | MetaCyc_GJNY_248_MONOMER | -
MNXR62581_i | H(+) + plastoquinone-9 + NADPH <=> plastoquinol-9 + NADP(+) | intracellular | 1.6.5.2 | - | -
MNXR26753_i | 2 plastoquinol-9 + dioxygen <=> 2 plastoquinone-9 + 2 H2O + 4 hnu | intracellular | 1.10.3.9 | - | -
Plastoquinol:oxidized-plastocyanin oxidoreductase | 2 H(+) + plastoquinol-9 + 2 an oxidized plastocyanin <=> 4 H(+) + plastoquinone-9 + 2 a reduced plastocyanin | intracellular | 1.10.9.1, 1.10.99.1 | - | -
plastocyanin:ferredoxin oxidoreductase (light-dependent) | reduced ferredoxin + an oxidized plastocyanin <=> oxidized ferredoxin + hnu + a reduced plastocyanin | intracellular | 1.97.1.12 | - | -
Ferredoxin:NADP+ oxidoreductase | H(+) + 2 reduced ferredoxin + NADP(+) <=> 2 oxidized ferredoxin + NADPH | intracellular | 1.18.1.2 | MetaCyc_GJNY_491_MONOMER | -
RXN-14014 | (4S)-4-hydroxy-2,3,4,5-tetrahydro-(2S)-dipicolinate + NADPH + H(+) <=> (S)-2,3,4,5-tetrahydrodipicolinate(2-) + NADP(+) + H2O | intracellular | - | MetaCyc_GJNY_2061_MONOMER | -
MNXR22342_i | H(+) + NADPH + 3-[(3aS,4S,7aS)-7a-methyl-1,5-dioxo-octahydro-1H-inden-4-yl]propanoyl-CoA <=> 5-hydroxy-3-[(3aS,4S,5R,7aS)-7a-methyl-1,5-dioxo-octahydro-1H-inden-4-yl]propanoyl-CoA + NADP(+) | intracellular | 1.1.1.145 | MetaCyc_GJNY_1956_MONOMER | -
MNXR62680_i | AH2 + (2E)-3-[(3aS,4S,5R,7aS)-5-hydroxy-7a-methyl-1-oxo-octahydro-1H-inden-4-yl]prop-2-enoyl-CoA <=> 5-hydroxy-3-[(3aS,4S,5R,7aS)-7a-methyl-1,5-dioxo-octahydro-1H-inden-4-yl]propanoyl-CoA + an oxidized electron acceptor | intracellular | 1.3.99.- | - | -
MNXR62687_i | 3-oxo-24-ethyl-cholest-4,24-dien-26-oyl-CoA + AH2 <=> 3-oxo-24-ethyl-cholest-4-en-26-oyl-CoA + an oxidized electron acceptor | intracellular | 1.3.99.- | - | -
MNXR22363_i | 2 H(+) + 3-oxo-24-ethyl-cholest-4-en-26-oate + CoA + ATP <=> 3-oxo-24-ethyl-cholest-4-en-26-oyl-CoA + diphosphate(3-) + AMP | intracellular | 6.2.1.- | - | -
MNXR22341_i | diphosphate(3-) + AMP + 3-[(3aS,4S,7aS)-7a-methyl-1,5-dioxo-octahydro-1H-inden-4-yl]propanoyl-CoA <=> CoA + ATP + 9,17-dioxo-1,2,3,4,10,19-hexanorandrostan-5-oate | intracellular | 6.2.1.3 | - | -
MNXR22359_i | diphosphate(3-) + AMP + 3,24-dioxocholest-4-en-26-oyl-CoA <=> CoA + ATP + 3,24-dioxo-cholest-4-en-26-oate | intracellular | 6.2.1.- | - | -
MNXR62686_i | 2 H(+) + propanoyl-CoA + 3,24-dioxo-cholest-4-en-26-oate <=> 3-oxo-24-(isopropanoyl)-cholest-4,24-dien-26-oyl-CoA + H2O | intracellular | 3.1.2.- | - | -
MNXR22361_i | H(+) + 3-oxo-24-(isopropanoyl)-cholest-4,24-dien-26-oyl-CoA + ADP + phosphate <=> 3-oxo-24-ethyl-cholest-4,24-dien-26-oyl-CoA + ATP + bicarbonate | intracellular | 6.4.1.- | - | -
MNXR20175_i | H(+) + a carboxylated-biotinylated [BCCP dimer] + ADP + phosphate <=> ATP + bicarbonate + a biotinylated [BCCP dimer] | intracellular | 6.3.4.14 | - | -
MNXR61852_i | H(+) + ADP + phosphate + malonyl-CoA <=> acetyl-CoA(4-) + ATP + bicarbonate | intracellular | 6.4.1.2 | MetaCyc_GJNY_1734_MONOMER or MetaCyc_GJNY_1730_MONOMER or MetaCyc_GJNY_1731_MONOMER | -
R07641 | 2 H(+) + carbamoyl phosphate(2-) + 2 ADP + phosphate <=> NH4(+) + 2 ATP + bicarbonate | intracellular | 6.3.4.16, 6.3.5.5 | MetaCyc_GJNY_273_MONOMER or MetaCyc_GJNY_1135_MONOMER or MetaCyc_GJNY_1136_MONOMER | -
MNXR6776_i | oxaloacetate + phosphate <=> bicarbonate + phosphoenolpyruvate | intracellular | 4.1.1.31 | MetaCyc_GJNY_869_MONOMER | -
Phosphoenolpyruvate:glycerone phosphotransferase | pyruvate + glycerone phosphate <=> glycerone + phosphoenolpyruvate | intracellular | 2.7.1.121 | - | -
MNXR61613_i | pyruvate + 3'-phospho-L-histidine <=> a [protein]-L-histidine + phosphoenolpyruvate | intracellular | 2.7.3.9 | MetaCyc_GJNY_1697_MONOMER | -
MNXR62005_i | 3'-phospho-L-histidine + alpha-lactose <=> lactose 6-phosphate + a [protein]-L-histidine | intracellular | 2.7.1.69 | MetaCyc_GJNY_1541_MONOMER or MetaCyc_GJNY_2410_MONOMER | -
MNXR61950_i | H2O + a [protein]-L-histidine + D-fructofuranose 1-phosphate(2-) <=> keto-D-fructose + 3'-phospho-L-histidine | intracellular | 2.7.1.69 | MetaCyc_GJNY_1541_MONOMER or MetaCyc_GJNY_2410_MONOMER | -
MNXR37417_i | H(+) + ADP + beta-D-fructofuranose 6-phosphate(2-) <=> keto-D-fructose + ATP | intracellular | 2.7.1.4 | MetaCyc_GJNY_2314_MONOMER | -
MNXR61962_i | D-glucopyranose <=> keto-D-fructose | intracellular | 5.3.1.5 | MetaCyc_GJNY_395_MONOMER | -
MNXR61610_i | sucrose + 3'-phospho-L-histidine <=> a [protein]-L-histidine + sugar phosphate | intracellular | 2.7.1.69 | MetaCyc_GJNY_1541_MONOMER or MetaCyc_GJNY_2410_MONOMER | -
acetyl-phosphate ammonia:thioredoxin disulfide oxidoreductase(glycine-forming) | H(+) + thioredoxin + glycine + phosphate <=> thioredoxin disulfide + NH4(+) + H2O + acetyl phosphate(2-) | intracellular | 1.21.4.2 | - | -
MNXR37249_i | H2O + 4-aminoimidazole <=> 2 H(+) + NH4(+) + 4-imidazolone | intracellular | 3.5.4.8 | - | -
MNXR37275_i | H(+) + H2O + 4-imidazolone <=> N-formimidoylglycine zwitterion | intracellular | 3.5.2.- | - | -
4-amino-5-aminomethyl-2-methylpyrimidine aminohydrolase | H2O + 4-amino-5-aminomethyl-2-methylpyrimidine <=> NH4(+) + 4-amino-5-hydroxymethyl-2-methylpyrimidine | intracellular | 3.5.99.2 | MetaCyc_GJNY_452_MONOMER | -
MNXR5106_i | H2O + thiamine(1+) <=> H(+) + 4-amino-5-hydroxymethyl-2-methylpyrimidine + 5-(2-hydroxyethyl)-4-methylthiazole | intracellular | 3.5.99.2 | MetaCyc_GJNY_452_MONOMER | -
MNXR24226_i | H(+) + NH4(+) <=> NH4(+) | intracellular | - | - | -
MNXR62931_i | H(+) + 2-iminoacetate + H2O <=> NH4(+) + glyoxylate | intracellular | 1.4.3.19 | - | -
O3-acetyl-L-serine:thiosulfate 2-amino-2-carboxyethyltransferase (reducing, L-cysteine-forming) | H(+) + thioredoxin + trioxidosulfanidosulfate(1-) + O-acetyl-L-serine zwitterion <=> thioredoxin disulfide + acetate + L-cysteine zwitterion + HSO(3)(-) | intracellular | 2.5.1.47, 2.5.1.49, 4.2.99.8 | Lbuc_1773 | -
O3-Acetyl-L-serine acetate-lyase (adding hydrogen sulfide) | 2 H(+) + acetate + L-selenocysteine zwitterion <=> H(+) + O-acetyl-L-serine zwitterion + hydrogen selenide | intracellular | 2.5.1.47 | MetaCyc_GJNY_1849_MONOMER | -
O-acetyl-L-homoserine:methanethiol 3-amino-3-carboxypropyltransferase | H(+) + acetate + L-methionine zwitterion <=> methanethiol + O-acetyl-L-homoserine zwitterion | intracellular | 2.5.1.49, 4.2.99.10 | MetaCyc_GJNY_1999_MONOMER or MetaCyc_GJNY_2333_MONOMER | -
RXN-14007 | 1-methylthio-xylulose 5-phosphate: C6H11O7PS + 2 H(+) <=> 1-deoxy-D-xylulose 5-phosphate(2-) + methanethiol | intracellular | - | - | -
R02508 | H(+) + succinate(2-) + cystathionine <=> L-cysteine zwitterion + O-succinyl-L-homoserinate(1-) | intracellular | 2.5.1.48 | Lbuc_0655 | -
L-Cysteine:tRNA sulfurtransferase | 'activated' tRNA + L-cysteine zwitterion <=> tRNA containing a thionucleotide + L-serine | intracellular | 2.8.1.4 | MetaCyc_GJNY_943_MONOMER | -
MNXR21031_i | (5-hydroxyindol-3-yl)acetaldehyde + L-cysteine zwitterion <=> 5-hydroxyindole thiazolidine carboxylate + H2O | intracellular | - | - | -
MNXR24160_i | L-cysteine zwitterion + an L-cysteine desulfurase <=> L-alanine zwitterion + an [L-cysteine desulfurase]-S-sulfanyl-L-cysteine | intracellular | 2.8.1.7 | MetaCyc_GJNY_732_MONOMER or MetaCyc_GJNY_942_MONOMER | -
MNXR22265_i | AMP + an L-cysteine desulfurase + a thiocarboxy-adenylated-[ThiS-Protein] <=> an [L-cysteine desulfurase]-S-sulfanyl-L-cysteine + a carboxy-adenylated-[ThiS sulfur-carrier protein] | intracellular | - | - | -
MNXR49618_i | an L-cysteine desulfurase + S-sulfanyl-[acceptor] <=> an [L-cysteine desulfurase]-S-sulfanyl-L-cysteine + a sulfur acceptor | intracellular | - | MetaCyc_GJNY_732_MONOMER or MetaCyc_GJNY_942_MONOMER | -
MNXR62633_i | H(+) + L-cysteine zwitterion + a sulfur acceptor <=> L-alanine zwitterion + S-sulfanyl-[acceptor] | intracellular | 2.8.1.7 | MetaCyc_GJNY_732_MONOMER or MetaCyc_GJNY_942_MONOMER | -
MNXR49832_i | L-cysteine zwitterion + a [ThiI sulfur-carrier protein]-L-cysteine <=> a [ThiI sulfur-carrier protein]-S-sulfanylcysteine + L-alanine zwitterion | intracellular | 2.8.1.7 | MetaCyc_GJNY_732_MONOMER or MetaCyc_GJNY_942_MONOMER | -
MNXR24016_i | a ThiI sulfur-carrier protein + AMP + a thiocarboxy-adenylated-[ThiS-Protein] <=> a [ThiI sulfur-carrier protein]-S-sulfanylcysteine + a carboxy-adenylated-[ThiS sulfur-carrier protein] | intracellular | - | - | -
MNXR61980_i | CoA + O-succinyl-L-homoserinate(1-) <=> L-homoserine zwitterion + succinyl-CoA | intracellular | 2.3.1.46 | MetaCyc_GJNY_1850_MONOMER | -
MNXR63926_i | thioredoxin + alkyl hydroperoxide <=> thioredoxin disulfide + H2O + a primary alcohol | intracellular | 1.11.1.15 | MetaCyc_GJNY_306_MONOMER | -
MNXR61450_i | [protein]-disulfide + H2O + a primary alcohol <=> alkyl hydroperoxide + 2 peptidyl-cysteine | intracellular | 1.11.1.15 | MetaCyc_GJNY_306_MONOMER | -
MNXR61891_i | acceptor beta-D-glucuronoside + H2O <=> a primary alcohol + D-glucuronate | intracellular | 3.2.1.31 | MetaCyc_GJNY_210_MONOMER or MetaCyc_GJNY_1925_MONOMER | -
Glycerophosphodiester glycerophosphohydrolase | H2O + glycerol 1-phosphodiester <=> H(+) + sn-glycerol 3-phosphate(2-) + a primary alcohol | intracellular | 3.1.4.46 | MetaCyc_GJNY_125_MONOMER or MetaCyc_GJNY_133_MONOMER or MetaCyc_GJNY_1212_MONOMER or MetaCyc_GJNY_2327_MONOMER | -
primary_alcohol:NADP+ oxidoreductase | H(+) + aldehyde + NADPH <=> NADP(+) + a primary alcohol | intracellular | 1.1.1.2, 1.1.1.71 | MetaCyc_GJNY_1379_MONOMER | -
MNXR3146_i | H(+) + (S)-2-hydroxy-2-ethyl-3-oxobutanoate + NADPH <=> (2R,3R)-2,3-dihydroxy-3-methylpentanoate + NADP(+) | intracellular | 1.1.1.86 | - | -
lactaldehyde:NADP+ oxidoreductase | H(+) + methylglyoxal + NADPH <=> lactaldehyde + NADP(+) | intracellular | 1.1.1.283 | MetaCyc_GJNY_221_MONOMER or MetaCyc_GJNY_431_MONOMER or MetaCyc_GJNY_525_MONOMER | -
MNXR20356_i | H(+) + an oxidized flavodoxin + NADPH <=> a reduced flavodoxin + NADP(+) | intracellular | 1.18.1.2 | MetaCyc_GJNY_491_MONOMER | -
MNXR24365_i | H2O + dATP + an oxidized flavodoxin <=> ATP + a reduced flavodoxin | intracellular | - | - | -
MNXR24363_i | H2O + dCTP(3-) + an oxidized flavodoxin <=> a reduced flavodoxin + CTP(3-) | intracellular | - | - | -
MNXR24364_i | H2O + an oxidized flavodoxin + dUTP(3-) <=> UTP (3-) + a reduced flavodoxin | intracellular | - | - | -
MNXR24366_i | H2O + dGTP(3-) + an oxidized flavodoxin <=> a reduced flavodoxin + GTP | intracellular | - | - | -
MNXR24844_i | ATP + a tRNA precursor + 2 CTP(3-) <=> 3 diphosphate(3-) + a tRNA containing a 3' CCA end | intracellular | 2.7.7.72 | MetaCyc_GJNY_1095_MONOMER | -
MNXR62640_i | 2 H(+) + 2-Methyl-4-amino-5-hydroxymethylpyrimidine diphosphate + 2-(2-carboxy-4-methylthiazol-5-yl)ethyl phosphate <=> diphosphate(3-) + CO(2) + thiamine(1+) monophosphate(2-) | intracellular | 2.5.1.3 | MetaCyc_GJNY_530_MONOMER or MetaCyc_GJNY_2243_MONOMER | -
MNXR64009_i | a cis-delta17-C36:1-[acp] + a malonyl-[acp] <=> a cis-delta19-3-oxo-C38:1-[acp] + CO(2) + holo-[acyl-carrier protein] | intracellular | 2.3.1.41 | MetaCyc_GJNY_1739_MONOMER | -
MNXR64020_i | a cis-delta11-3-oxo-C30:1-[acp] + CO(2) + holo-[acyl-carrier protein] <=> a cis-delta9-C28:1-[acp] + a malonyl-[acp] | intracellular | 2.3.1.41 | MetaCyc_GJNY_1739_MONOMER | -
MNXR64045_i | a cis-delta5-C24:1-[acp] + a malonyl-[acp] <=> a cis-delta7-3-oxo-C26:1-[acp] + CO(2) + holo-[acyl-carrier protein] | intracellular | 2.3.1.41 | MetaCyc_GJNY_1739_MONOMER | -
MNXR37885_i | CO(2) + a 3-oxo-palmitoyl-[acp] + holo-[acyl-carrier protein] <=> a myristoyl-[acp] + a malonyl-[acp] | intracellular | 2.3.1.41 | - | -
MNXR63797_i | H(+) + a myristoyl-[acp] + malonyl-CoA <=> CoA + CO(2) + a 3-oxo-palmitoyl-[acp] | intracellular | 2.3.1.41 | MetaCyc_GJNY_1739_MONOMER | -
MNXR64034_i | a cis-delta11-C30:1-[acp] + a malonyl-[acp] <=> a cis-delta13-3-oxo-C32:1-[acp] + CO(2) + holo-[acyl-carrier protein] | intracellular | 2.3.1.41 | MetaCyc_GJNY_1739_MONOMER | -
MNXR64047_i | a cis-delta13-C32:1-[acp] + a malonyl-[acp] <=> a cis-delta15-3-oxo-C34:1-[acp] + CO(2) + holo-[acyl-carrier protein] | intracellular | 2.3.1.41 | MetaCyc_GJNY_1739_MONOMER | -
MNXR64038_i | a cis-docos-3-enoyl-[acp] + a malonyl-[acp] <=> a cis-delta5-3-oxo-C24:1-[acp] + CO(2) + holo-[acyl-carrier protein] | intracellular | 2.3.1.41 | MetaCyc_GJNY_1739_MONOMER | -
MNXR61508_i | CO(2) + a 3-oxoacyl-[acp] + holo-[acyl-carrier protein] <=> a malonyl-[acp] + acyl-[acyl-carrier protein] | intracellular | 2.3.1.41 | MetaCyc_GJNY_1739_MONOMER | -
MNXR47463_i | CO(2) + an acetoacetyl-[acp] + holo-[acyl-carrier protein] <=> acetyl-[acyl-carrier protein] + a malonyl-[acp] | intracellular | 2.3.1.41 | - | -
MNXR62017_i | H(+) + holo-[acyl-carrier protein] + malonyl-CoA <=> CoA + a malonyl-[acp] | intracellular | 2.3.1.39 | MetaCyc_GJNY_1737_MONOMER | -
MNXR64010_i | a cis,cis-delta11,29-C48:2-[acp] + a malonyl-[acp] <=> a cis,cis-delta13,31-3-oxo-C50:2-[acp] + CO(2) + holo-[acyl-carrier protein] | intracellular | 2.3.1.179 | MetaCyc_GJNY_1735_MONOMER | -
MNXR64076_i | a cis,cis-delta15,27-C46:2-[acp] + a malonyl-[acp] <=> a cis,cis-delta17,29-3-oxo-C48:2-[acp] + CO(2) + holo-[acyl-carrier protein] | intracellular | 2.3.1.179 | MetaCyc_GJNY_1735_MONOMER | -
MNXR64048_i | a cis,cis-delta5,23-C42:2-[acp] + a malonyl-[acp] <=> a cis,cis-delta7,25-3-oxo-C44:2-[acp] + CO(2) + holo-[acyl-carrier protein] | intracellular | 2.3.1.179 | MetaCyc_GJNY_1735_MONOMER | -
MNXR64088_i | a cis,cis-delta5,17-C36:2-[acp] + a malonyl-[acp] <=> a cis,cis-delta7,19-3-oxo-C38:2-[acp] + CO(2) + holo-[acyl-carrier protein] | intracellular | 2.3.1.179 | MetaCyc_GJNY_1735_MONOMER | -
MNXR64071_i | a malonyl-[acp] + a cis,cis-delta19-37-C56:2-[acp] <=> a cis,cis-delta21,39-3-oxo-C58:2-[acp] + CO(2) + holo-[acyl-carrier protein] | intracellular | 2.3.1.179 | MetaCyc_GJNY_1735_MONOMER | -
MNXR64082_i | a cis,cis-delta11,29-3-oxo-C48:2-[acp] + CO(2) + holo-[acyl-carrier protein] <=> a cis,cis-delta9,27-C46:2-[acp] + a malonyl-[acp] | intracellular | 2.3.1.179 | MetaCyc_GJNY_1735_MONOMER | -
MNXR64069_i | a cis,cis-delta7,25-C44:2-[acp] + a malonyl-[acp] <=> a cis,cis-delta9,27-3-oxo-C46:2-[acp] + CO(2) + holo-[acyl-carrier protein] | intracellular | 2.3.1.179 | MetaCyc_GJNY_1735_MONOMER | -
MNXR64016_i | a cis,cis-delta13,31-C50:2-[acp] + a malonyl-[acp] <=> a cis,cis-delta15,33-3-oxo-C52:2-[acp] + CO(2) + holo-[acyl-carrier protein] | intracellular | 2.3.1.179 | MetaCyc_GJNY_1735_MONOMER | -
MNXR64070_i | a cis,cis-delta11,23-3-oxo-C42:2-[acp] + CO(2) + holo-[acyl-carrier protein] <=> a cis,cis-delta9,21-C40:2-[acp] + a malonyl-[acp] | intracellular | 2.3.1.179 | MetaCyc_GJNY_1735_MONOMER | -
MNXR64081_i | a cis,cis-delta3,21-C40:2-[acp] + a malonyl-[acp] <=> a cis,cis-delta5,23-3-oxo-C42:2-[acp] + CO(2) + holo-[acyl-carrier protein] | intracellular | 2.3.1.179 | MetaCyc_GJNY_1735_MONOMER | -
MNXR64090_i | a cis,cis-delta15,33-C52:2-[acp] + a malonyl-[acp] <=> a cis,cis-delta17,35-3-oxo-C54:2-[acp] + CO(2) + holo-[acyl-carrier protein] | intracellular | 2.3.1.179 | MetaCyc_GJNY_1735_MONOMER | -
MNXR64030_i | a cis,cis-delta3,15-C34:2-[acp] + a malonyl-[acp] <=> a cis,cis-delta5,17-3-oxo-C36:2-[acp] + CO(2) + holo-[acyl-carrier protein] | intracellular | 2.3.1.179 | MetaCyc_GJNY_1735_MONOMER | -
MNXR64046_i | a cis,cis-delta11,23-C42:2-[acp] + a malonyl-[acp] <=> a cis,cis-delta13,25-3-oxo-C44:2-[acp] + CO(2) + holo-[acyl-carrier protein] | intracellular | 2.3.1.179 | MetaCyc_GJNY_1735_MONOMER | -
MNXR64060_i | a cis,cis-delta13,25-C44:2-[acp] + a malonyl-[acp] <=> a cis,cis-delta15,27-3-oxo-C46:2-[acp] + CO(2) + holo-[acyl-carrier protein] | intracellular | 2.3.1.179 | MetaCyc_GJNY_1735_MONOMER | -
MNXR64087_i | a cis,cis-delta17,29-C48:2-[acp] + a malonyl-[acp] <=> a cis,cis-delta19,31-3-oxo-C50:2-[acp] + CO(2) + holo-[acyl-carrier protein] | intracellular | 2.3.1.179 | MetaCyc_GJNY_1735_MONOMER | -